Transport in Spiroplasma sabaudiense Ar-1343
Subsystem of KBase model GCF_000565215.1, a genome-scale metabolic model of Spiroplasma sabaudiense Ar-1343. It holds 31 reactions and 9 genes.
The model file names no subsystems; reactions are grouped by the subsystem or pathway that their identifiers have in BiGG, VMH, KEGG or MetaCyc, so a group may be only a fragment of its pathway.

1. Lead (Pb+2) ABC transporter (rxn10344_c0)
   H2O [cytosol] + ATP [cytosol] + Pb [cytosol] -> ADP [cytosol] + Phosphate [cytosol] + H+ [cytosol] + Pb [extracellular space]
   Genes: SSABA_RS02460 and SSABA_RS02785 and SSABA_RS00290 and SSABA_RS02835

2. oligopeptide-transporting ATPase (rxn05542_c0), EC 3.6.3.23, 3.A.1.5.-
   H2O [cytosol] + ATP [cytosol] + L-alanylglycine [extracellular space] -> ADP [cytosol] + Phosphate [cytosol] + H+ [cytosol] + L-alanylglycine [cytosol]
   Genes: SSABA_RS04080 or SSABA_RS04090 or SSABA_RS04085 or SSABA_RS04075

3. Dipeptide transport via ABC system (ala-thr) (rxn05545_c0), EC 3.A.1.5.-
   H2O [cytosol] + ATP [cytosol] + ala-L-Thr-L [extracellular space] -> ADP [cytosol] + Phosphate [cytosol] + H+ [cytosol] + ala-L-Thr-L [cytosol]
   Genes: SSABA_RS04080 or SSABA_RS04090 or SSABA_RS04085 or SSABA_RS04075

4. Dipeptide transport via ABC system (ala-glu) (rxn05541_c0), EC 3.A.1.5.-
   H2O [cytosol] + ATP [cytosol] + ala-L-glu-L [extracellular space] -> ADP [cytosol] + Phosphate [cytosol] + H+ [cytosol] + ala-L-glu-L [cytosol]
   Genes: SSABA_RS04080 or SSABA_RS04090 or SSABA_RS04085 or SSABA_RS04075

5. salicin transport via PEP:Pyr PTS (rxn05647_c0)
   Phosphoenolpyruvate [cytosol] + Salicin [extracellular space] <-> Pyruvate [cytosol] + Salicin-6P [cytosol]
   Genes: SSABA_RS00470

6. oligopeptide-transporting ATPase (rxn05539_c0), EC 3.6.3.23, 3.A.1.5.-
   H2O [cytosol] + ATP [cytosol] + Cys-Gly [extracellular space] -> ADP [cytosol] + Phosphate [cytosol] + H+ [cytosol] + Cys-Gly [cytosol]
   Genes: SSABA_RS04080 or SSABA_RS04090 or SSABA_RS04085 or SSABA_RS04075

7. oligopeptide-transporting ATPase (rxn05535_c0), EC 3.6.3.23, 3.A.1.5.-
   H2O [cytosol] + ATP [cytosol] + Gly-Met [extracellular space] -> ADP [cytosol] + Phosphate [cytosol] + H+ [cytosol] + Gly-Met [cytosol]
   Genes: SSABA_RS04080 or SSABA_RS04090 or SSABA_RS04085 or SSABA_RS04075

8. oligopeptide-transporting ATPase (rxn05533_c0), EC 3.6.3.23, 3.A.1.5.-
   H2O [cytosol] + ATP [cytosol] + ala-L-asp-L [extracellular space] -> ADP [cytosol] + Phosphate [cytosol] + H+ [cytosol] + ala-L-asp-L [cytosol]
   Genes: SSABA_RS04080 or SSABA_RS04090 or SSABA_RS04085 or SSABA_RS04075

9. Gly-Phe ABC transporters (rxn12850_c0), EC 3.A.1.5.-
   H2O [cytosol] + ATP [cytosol] + Gly-Phe [extracellular space] -> ADP [cytosol] + Phosphate [cytosol] + H+ [cytosol] + Gly-Phe [cytosol]
   Genes: SSABA_RS04080 or SSABA_RS04090 or SSABA_RS04085 or SSABA_RS04075

10. Gly-Cys ABC transporters (rxn12848_c0), EC 3.A.1.5.-
   H2O [cytosol] + ATP [cytosol] + Gly-Cys [extracellular space] -> ADP [cytosol] + Phosphate [cytosol] + H+ [cytosol] + Gly-Cys [cytosol]
   Genes: SSABA_RS04080 or SSABA_RS04090 or SSABA_RS04085 or SSABA_RS04075

11. oligopeptide-transporting ATPase (rxn05547_c0), EC 3.6.3.23, 3.A.1.5.-
   H2O [cytosol] + ATP [cytosol] + Gly-Gln [extracellular space] -> ADP [cytosol] + Phosphate [cytosol] + H+ [cytosol] + Gly-Gln [cytosol]
   Genes: SSABA_RS04080 or SSABA_RS04090 or SSABA_RS04085 or SSABA_RS04075

12. Mg2+-importing ATPase (rxn10571_c0), EC 3.6.3.2, 7.2.2.m
   H2O [cytosol] + ATP [cytosol] + Mg [extracellular space] -> ADP [cytosol] + Phosphate [cytosol] + H+ [cytosol] + Mg [cytosol]

13. Gly-Try ABC transporters (rxn12851_c0), EC 3.A.1.5.-
   H2O [cytosol] + ATP [cytosol] + Gly-Tyr [extracellular space] -> ADP [cytosol] + Phosphate [cytosol] + H+ [cytosol] + Gly-Tyr [cytosol]
   Genes: SSABA_RS04080 or SSABA_RS04090 or SSABA_RS04085 or SSABA_RS04075

14. oligopeptide-transporting ATPase (rxn05544_c0), EC 3.6.3.23, 3.A.1.5.-
   H2O [cytosol] + ATP [cytosol] + Ala-Leu [extracellular space] -> ADP [cytosol] + Phosphate [cytosol] + H+ [cytosol] + Ala-Leu [cytosol]
   Genes: SSABA_RS04080 or SSABA_RS04090 or SSABA_RS04085 or SSABA_RS04075

15. oligopeptide-transporting ATPase (rxn05537_c0), EC 3.6.3.23
   H2O [cytosol] + ATP [cytosol] + gly-asp-L [extracellular space] -> ADP [cytosol] + Phosphate [cytosol] + H+ [cytosol] + gly-asp-L [cytosol]
   Genes: SSABA_RS04080 or SSABA_RS04090 or SSABA_RS04085 or SSABA_RS04075

16. Dipeptide transport via ABC system (gly-pro-L) (rxn05538_c0), EC 3.A.1.5.-
   H2O [cytosol] + ATP [cytosol] + gly-pro-L [extracellular space] -> ADP [cytosol] + Phosphate [cytosol] + H+ [cytosol] + gly-pro-L [cytosol]
   Genes: SSABA_RS04080 or SSABA_RS04090 or SSABA_RS04085 or SSABA_RS04075

17. Gly-Leu ABC transporters (rxn12849_c0), EC 3.A.1.5.-
   H2O [cytosol] + ATP [cytosol] + Gly-Leu [extracellular space] -> ADP [cytosol] + Phosphate [cytosol] + H+ [cytosol] + Gly-Leu [cytosol]
   Genes: SSABA_RS04080 or SSABA_RS04090 or SSABA_RS04085 or SSABA_RS04075

18. O2 transport via diffusion (rxn05468_c0)
   O2 [extracellular space] <-> O2 [cytosol]

19. Dipeptide transport via ABC system (gly-glu) (rxn05534_c0)
   H2O [cytosol] + ATP [cytosol] + gly-glu-L [extracellular space] -> ADP [cytosol] + Phosphate [cytosol] + H+ [cytosol] + gly-glu-L [cytosol]
   Genes: SSABA_RS04080 or SSABA_RS04090 or SSABA_RS04085 or SSABA_RS04075

20. oligopeptide-transporting ATPase (rxn05540_c0), EC 3.6.3.23, 3.A.1.5.-
   H2O [cytosol] + ATP [cytosol] + Ala-Gln [extracellular space] -> ADP [cytosol] + Phosphate [cytosol] + H+ [cytosol] + Ala-Gln [cytosol]
   Genes: SSABA_RS04080 or SSABA_RS04090 or SSABA_RS04085 or SSABA_RS04075

21. Dipeptide transport via ABC system (met-ala) (rxn05536_c0), EC 3.A.1.5.-
   H2O [cytosol] + ATP [cytosol] + met-L-ala-L [extracellular space] -> ADP [cytosol] + Phosphate [cytosol] + H+ [cytosol] + met-L-ala-L [cytosol]
   Genes: SSABA_RS04080 or SSABA_RS04090 or SSABA_RS04085 or SSABA_RS04075

22. Dipeptide transport via ABC system (gly-asn) (rxn05546_c0), EC 3.A.1.5.-
   H2O [cytosol] + ATP [cytosol] + gly-asn-L [extracellular space] -> ADP [cytosol] + Phosphate [cytosol] + H+ [cytosol] + gly-asn-L [cytosol]
   Genes: SSABA_RS04080 or SSABA_RS04090 or SSABA_RS04085 or SSABA_RS04075

23. oligopeptide-transporting ATPase (rxn05543_c0), EC 3.6.3.23, 3.A.1.5.-
   H2O [cytosol] + ATP [cytosol] + Ala-His [extracellular space] -> ADP [cytosol] + Phosphate [cytosol] + H+ [cytosol] + Ala-His [cytosol]
   Genes: SSABA_RS04080 or SSABA_RS04090 or SSABA_RS04085 or SSABA_RS04075

24. CO2 transporter via diffusion (rxn05467_c0)
   CO2 [extracellular space] <-> CO2 [cytosol]

25. ammonium transport out via K+ antiport (rxn10868_c0)
   NH3 [extracellular space] + K+ [cytosol] -> NH3 [cytosol] + K+ [extracellular space]

26. chlorideion transport out via diffusion (rxn10473_c0)
   Cl- [extracellular space] -> Cl- [cytosol]

27. sulfate transport in via proton symport (rxn05651_c0), EC 2.A.53.-.-
   Sulfate [extracellular space] + H+ [extracellular space] -> Sulfate [cytosol] + H+ [cytosol]

28. cobalt transport in/out via permease (no H+) (rxn10474_c0)
   Co2+ [extracellular space] -> Co2+ [cytosol]

29. ZN2t4 (rxn05315_c0)
   Zn2+ [extracellular space] + H+ [cytosol] + K+ [cytosol] -> Zn2+ [cytosol] + H+ [extracellular space] + K+ [extracellular space]

30. Copper transport via ABC system (rxn10481_c0)
   H2O [cytosol] + ATP [cytosol] + Cu2+ [extracellular space] -> ADP [cytosol] + Phosphate [cytosol] + Cu2+ [cytosol] + H+ [cytosol]
   Genes: SSABA_RS02460 and SSABA_RS02785 and SSABA_RS00290 and SSABA_RS02835

31. Copper-transporting ATPase (rxn05528_c0), EC 3.6.3.-, 3.6.3.4, 3.A.3.-.-
   H2O [cytosol] + ATP [cytosol] + Cu2+ [cytosol] -> ADP [cytosol] + Phosphate [cytosol] + Cu2+ [extracellular space] + H+ [cytosol]
   Genes: SSABA_RS02460 and SSABA_RS02785 and SSABA_RS00290 and SSABA_RS02835